Cardiolipin Biosynthesis CL(10:0/16:0/19:0/24:0) (SMP0178207)

Organism: Homo sapiens
Category: Metabolic

Description
Cardiolipin (CL) is an important component of the inner mitochondrial membrane where it constitutes about 20% of the total lipid composition. It is essential for the optimal function of numerous enzymes that are involved in mitochondrial energy metabolism (Wikipedia). Cardiolipin biosynthesis occurs mainly in the mitochondria, but there also exists an alternative synthesis route for CDP-diacylglycerol that takes place in the endoplasmic reticulum. This second route may supplement this pathway. All membrane-localized enzymes are coloured dark green in the image. First, dihydroxyacetone phosphate (or glycerone phosphate) from glycolysis is used by the cytosolic enzyme glycerol-3-phosphate dehydrogenase [NAD(+)] to synthesize sn-glycerol 3-phosphate. Second, the mitochondrial outer membrane enzyme glycerol-3-phosphate acyltransferase esterifies an acyl-group to the sn-1 position of sn-glycerol 3-phosphate to form 1-acyl-sn-glycerol 3-phosphate (lysophosphatidic acid or LPA). Third, the enzyme 1-acyl-sn-glycerol-3-phosphate acyltransferase converts LPA into phosphatidic acid (PA or 1,2-diacyl-sn-glycerol 3-phosphate) by esterifying an acyl-group to the sn-2 position of the glycerol backbone. PA is then transferred to the inner mitochondrial membrane to continue cardiolipin synthesis. Fourth, magnesium-dependent phosphatidate cytidylyltransferase catalyzes the conversion of PA into CDP-diacylglycerol. Fifth, CDP-diacylglycerol--glycerol-3-phosphate 3-phosphatidyltransferase synthesizes phosphatidylglycerophosphate (PGP). Sixth, phosphatidylglycerophosphatase and protein-tyrosine phosphatase dephosphorylates PGP to form phosphatidylglycerol (PG). Last, cardiolipin synthase catalyzes the synthesis of cardiolipin by transferring a phosphatidyl group from a second CDP-diacylglycerol to PG. It requires a divalent metal cation cofactor.

References
PMID 16678169, PMID 21173190, PMID 22409430, PMID 16460752, PMID 24549054, PMID 7772607, PMID 14702039, PMID 17974005